C_saccharolyticum (cdanielmachado/carveme_paper): Fatty Acid Degradation
Organism: an organism or community that the file does not name
3 reactions and 3 genes.
The model file names no subsystems; reactions are grouped by the subsystem or pathway that their identifiers have in BiGG, VMH, KEGG or MetaCyc, so a group may be only a fragment of its pathway.

reaction | equation | compartment | EC | gene rule | PMID
ACOAD1: Acyl-CoA dehydrogenase (butanoyl-CoA) | Crotonoyl-CoA + H+ + NADH -> Butanoyl-CoA + NAD+ | cytosol | 1.3.99.2 | ADL05538_1 or ADL06444_1 | -
ACOAD2: Acyl-CoA dehydrogenase (hexanoyl-CoA) | H+ + Trans-Hex-2-enoyl-CoA + NADH -> Hexanoyl-CoA (n-C6:0CoA) + NAD+ | cytosol | 1.3.1.44 | ADL06444_1 | -
FACOAL140: Fatty acid  CoA ligase  tetradecanoate | ATP + CoA + Tetradecanoate (n-C14:0) -> AMP + Diphosphate + Tetradecanoyl-CoA (n-C14:0CoA) | cytosol | - | ADL05539_1 | -